NP_bin_55_pep (JianfengLiu1/Biohydrogen_GEMs_iMeta): Nitrogen metabolism
Organism: an organism or community that the file does not name
4 reactions and 5 genes.
The model file names no subsystems; reactions are grouped by the subsystem or pathway that their identifiers have in BiGG, VMH, KEGG or MetaCyc, so a group may be only a fragment of its pathway.

1. Carbamate kinase (CBMKr), EC 2.7.2.2
   ATP + CO2 + Ammonium ⇌ ADP + Carbamoyl phosphate + 2 H+  (cytosol)
   Genes: NP_bin_55_GM000311

2. Glutamate dehydrogenase (NAD) (GDH1), EC 1.4.1.2, 1.4.1.3, 1.4.1.4
   L-Glutamate + H2O + Nicotinamide adenine dinucleotide ⇌ 2-Oxoglutarate + 2 H+ + Nicotinamide adenine dinucleotide - reduced + Ammonia  (cytosol)
   Genes: NP_bin_55_GM001025

3. Nitrite Reductase (Ubiquinole-8, periplasm) (NTRIR3pp)
   2 H+ [periplasm] + Nitrite [periplasm] + 3 Ubiquinol-8 [cytosol] → 2 H2O [periplasm] + Ammonium [periplasm] + 3 Ubiquinone-8 [cytosol]
   Genes: NP_bin_55_GM000213 and NP_bin_55_GM000623

4. Nitrite Reductase (Menaquinole-8, periplasm) (NTRIR4pp)
   2 H+ [periplasm] + 3 Menaquinol 8 [cytosol] + Nitrite [periplasm] → 2 H2O [periplasm] + 3 Menaquinone 8 [cytosol] + Ammonium [periplasm]
   Genes: NP_bin_55_GM000214 or (NP_bin_55_GM000213 and NP_bin_55_GM000623)